# De Novo Triacylglycerol Biosynthesis TG(a-21:0/a-17:0/i-24:0) (SMP0103238, PW104278)

Organism: Mus musculus
Category: Metabolic

## Description
A triglyceride (TG, triacylglycerol, TAG, or triacylglyceride) is an ester derived from glycerol and three fatty acids. Triglycerides are the main constituents of body fat in humans and other animals, as well as vegetable fat. They are also present in the blood to enable the bidirectional transference of adipose fat and blood glucose from the liver, and are a major component of human skin oils (Wikipedia). De novo biosynthesis of triglycerides is also known as the phosphatidic acid pathway, and it is mainly associated with the liver and adipose tissue. All membrane-localized enzymes are coloured dark green in the image. First, dihydroxyacetone phosphate (or glycerone phosphate) from glycolysis is used by the cytosolic enzyme glycerol-3-phosphate dehydrogenase [NAD(+)] to synthesize sn-glycerol 3-phosphate. Second, the mitochondrial outer membrane enzyme glycerol-3-phosphate acyltransferase esterifies an acyl-group to the sn-1 position of sn-glycerol 3-phosphate to form 1-acyl-sn-glycerol 3-phosphate (lysophosphatidic acid or LPA). The next three steps are localized to the endoplasmic reticulum membrane. The enzyme 1-acyl-sn-glycerol-3-phosphate acyltransferase converts LPA into phosphatidic acid (1,2-diacyl-sn-glycerol 3-phosphate) by esterifying an acyl-group to the sn-2 position of the glycerol backbone. Next, magnesium-dependent phosphatidate phosphatase catalyzes the conversion of phosphatidic acid into diacylglycerol. Last, the enzyme diacylglycerol O-acyltransferase synthesizes triacylglycerol from diacylglycerol and a fatty acyl-CoA.

## Proteins
Diacylglycerol O-acyltransferase 1 (Dgat1, Q9Z2A7); Glycerol-3-phosphate acyltransferase 1, mitochondrial (Gpam, Q61586); Phosphatidate phosphatase LPIN1 (Lpin1, Q91ZP3); 1-acyl-sn-glycerol-3-phosphate acyltransferase beta (Agpat2, Q8K3K7); Glycerol-3-phosphate dehydrogenase [NAD(+)], cytoplasmic (Gpd1, P13707)

## Metabolites
Anteisoheneicosanoyl-CoA; Anteisoheptadecanoyl-CoA; Coenzyme A; DG(a-21:0/a-17:0/0:0); Dihydroxyacetone phosphate; Glycerol 3-phosphate; Hydrogen Ion; Isotetracosanoyl-CoA; LPA(a-21:0/0:0); NAD; NADH; PA(a-21:0/a-17:0); Phosphate; TG(a-21:0/a-17:0/i-24:0); Water

## Steps
1. NADH + Dihydroxyacetone phosphate + Hydrogen Ion => NAD + Glycerol 3-phosphate; catalyst: Glycerol-3-phosphate dehydrogenase [NAD(+)], cytoplasmic (Gpd1)
2. Anteisoheneicosanoyl-CoA + Glycerol 3-phosphate => Coenzyme A + LPA(a-21:0/0:0); catalyst: Glycerol-3-phosphate acyltransferase 1, mitochondrial (Gpam)
3. Transport: LPA(a-21:0/0:0) [Mitochondrial Outer Membrane] => LPA(a-21:0/0:0) [Endoplasmic Reticulum Membrane]
4. Anteisoheptadecanoyl-CoA + LPA(a-21:0/0:0) => Coenzyme A + PA(a-21:0/a-17:0); catalyst: 1-acyl-sn-glycerol-3-phosphate acyltransferase beta (Agpat2)
5. Water + PA(a-21:0/a-17:0) => DG(a-21:0/a-17:0/0:0) + Phosphate; catalyst: Phosphatidate phosphatase LPIN1 (Lpin1)
6. Isotetracosanoyl-CoA + DG(a-21:0/a-17:0/0:0) => Coenzyme A + TG(a-21:0/a-17:0/i-24:0); catalyst: Diacylglycerol O-acyltransferase 1 (Dgat1)

## Linked pathways
Glycolysis via Dihydroxyacetone phosphate